Reactions with no subsystem in an organism or community that the file does not name
Subsystem of modelFixedFinal (cristalzucsd/RhodopseudomonasPalustris), a genome-scale metabolic model of an organism or community that the file does not name. It holds 78 reactions and 50 genes.

1. Ferredoxin:NAD oxidoreductase ( 2 protons traslocation)
   3 H+ + Nicotinamide adenine dinucleotide + Ferredoxin (reduced form 4:2) ⇌ Nicotinamide adenine dinucleotide - reduced + 2 H+ + Ferredoxin (oxidized form 4:2)  (unknownCompartment4)
   Genes: RPE_RS19060 or RPE_RS13050 or RPE_RS15525

2. DsbD reductase
   Reduced thioredoxin + Fused thiol:disulfide interchange protein (oxidized) → Oxidized thioredoxin + Fused thiol:disulfide interchange protein (reduced)  (unknownCompartment4)
   Genes: RPE_RS02305 and RPE_RS08290

3. Glutaredoxin reductase, EC 1.8.4.2
   2 Reduced glutathione + Glutaredoxin (oxidized) → Oxidized glutathione + Glutaredoxin (reduced)  (unknownCompartment4)
   Genes: RPE_RS00770 or RPE_RS08155

4. SCYSSL
   2 Reduced glutathione + S-Sulfo-L-cysteine ⇌ H+ + Sulfite + Oxidized glutathione + L-Cysteine  (unknownCompartment4)

5. NADH peroxidase, EC 1.11.1.1
   Nicotinamide adenine dinucleotide - reduced + H+ + Hydrogen peroxide → 2 H2O + Nicotinamide adenine dinucleotide  (unknownCompartment4)
   Genes: RPE_RS19820 or (RPE_RS22440 and RPE_RS19905) or RPE_RS22540

6. Phosphonate hydrogenase (periplasm)
   H2O + Phosphonate → Phosphate + Hydrogen  (unknownCompartment4)
   Genes: RPE_RS00160

7. Arsenate reductase (thioredoxin), EC 1.20.4, 1.20.4.1, 1.20.4.4
   Reduced thioredoxin + Arsenate → Oxidized thioredoxin + H2O + Arsenite  (unknownCompartment4)

8. Formate transport via diffusion
   Formate (for_c_u) → Formate (for_e_u)  (unknownCompartment4)
   Genes: RPE_RS02770

9. Ferredoxin : nadp reductase
   Nicotinamide adenine dinucleotide - reduced + H+ + 2 Nicotinamide adenine dinucleotide phosphate + Ferredoxin (reduced form 4:2) → Nicotinamide adenine dinucleotide + 2 Nicotinamide adenine dinucleotide phosphate - reduced + Ferredoxin (oxidized form 4:2)  (unknownCompartment4)

10. Glutathione peroxidase
   2 H2O + Oxidized glutathione ⇌ 2 Reduced glutathione + Hydrogen peroxide  (unknownCompartment4)
   Genes: RPE_RS18535

11. 3 hydroxyacyl CoA dehydrogenase  acetoacetyl CoA
   Nicotinamide adenine dinucleotide - reduced + H+ + Acetoacetyl-CoA ⇌ Nicotinamide adenine dinucleotide + S 3 Hydroxybutyryl CoA  (unknownCompartment4)
   Genes: RPE_RS24215

12. 3-ketoacyl-CoA thiolase
   Coenzyme A + 3-Oxohexanoyl-CoA → Acetyl-CoA + Butanoyl-CoA  (unknownCompartment4)
   Genes: RPE_RS19135

13. 3-ketoacyl-CoA thiolase
   Coenzyme A + 3-Oxooctanoyl-CoA → Acetyl-CoA + Hexanoyl-CoA (n-C6:0CoA)  (unknownCompartment4)
   Genes: RPE_RS19135

14. 3-ketoacyl-CoA thiolase
   Coenzyme A + 3-Oxodecanoyl-CoA → Acetyl-CoA + Octanoyl-CoA (n-C8:0CoA)  (unknownCompartment4)
   Genes: RPE_RS19135

15. 3-ketoacyl-CoA thiolase
   Coenzyme A + 3-Oxododecanoyl-CoA → Acetyl-CoA + Decanoyl-CoA (n-C10:0CoA)  (unknownCompartment4)
   Genes: RPE_RS19135

16. 3-ketoacyl-CoA thiolase
   Coenzyme A + 3-Oxotetradecanoyl-CoA → Acetyl-CoA + Dodecanoyl-CoA (n-C12:0CoA)  (unknownCompartment4)
   Genes: RPE_RS19135

17. 3-ketoacyl-CoA thiolase
   Coenzyme A + 3-Oxohexadecanoyl-CoA → Acetyl-CoA + Tetradecanoyl-CoA (n-C14:0CoA)  (unknownCompartment4)
   Genes: RPE_RS19135

18. Nitrogenase
   16 H2O + 16 ATP + 4 Ferredoxin (reduced form 4:2) + Nitrogen → 16 Phosphate + 16 ADP + Hydrogen + 6 H+ + 2 Ammonium + 4 Ferredoxin (oxidized form 4:2)  (unknownCompartment4)
   Genes: RPE_RS15975 and RPE_RS15980 and RPE_RS15985

19. Phosphoglycerate kinase
   3-Phospho-D-glyceroyl phosphate + ADP ⇌ 3-Phospho-D-glycerate + ATP  (unknownCompartment4)
   Genes: RPE_RS23605

20. QUINtex
   Quinate (quin_e_u) ⇌ Quinate (quin_p_u)  (unknownCompartment4)
   Genes: RPE_RS18365

21. Succinyldiaminopimelate transaminase
   L-Glutamate + N-Succinyl-2-L-amino-6-oxoheptanedioate → 2-Oxoglutarate + N-Succinyl-LL-2,6-diaminoheptanedioate  (unknownCompartment4)
   Genes: RPE_RS24410

22. HGD
   Flavin adenine dinucleotide oxidized + 2-Hydroxyglutarate → 2-Oxoglutarate + Flavin adenine dinucleotide reduced  (unknownCompartment4)

23. Creatinine amidohydrolase, EC 3.5.2.10
   H2O + Creatinine → Creatine cytosol  (unknownCompartment4)

24. hydroxyneurosporene synthase
   H2O + Lycopene ⇌ 1-Hydroxy-1,2-dihydrolycopene  (unknownCompartment4)
   Genes: RPE_RS06655

25. hydroxyneurosporene-O-methyltransferase
   S-Adenosyl-L-methionine + 1-Hydroxy-1,2-dihydrolycopene ⇌ S-Adenosyl-L-homocysteine + 3,4-Dihydroanhydrorhodovibrin  (unknownCompartment4)
   Genes: RPE_RS06680

26. lycopene hydro-lyase (1-hydroxy-1,2-dihydrolycopene-forming)
   H2O + 3,4-Dihydroanhydrorhodovibrin ⇌ 3',4'-Dihydrorhodovibrin  (unknownCompartment4)
   Genes: RPE_RS06655

27. hydroxyneurosporene-O-methyltransferase 2
   S-Adenosyl-L-methionine + 3',4'-Dihydrorhodovibrin ⇌ S-Adenosyl-L-homocysteine + 3,4,3',4'-Tetrahydrospirilloxanthin  (unknownCompartment4)
   Genes: RPE_RS06680

28. demethylspheroidene O-methyltransferase
   S-Adenosyl-L-methionine + 3,4-Dehydrorhodopin ⇌ S-Adenosyl-L-homocysteine + Anhydrorhodovibrin  (unknownCompartment4)
   Genes: RPE_RS06680

29. demethylspheroidene O-methyltransferase
   S-Adenosyl-L-methionine + Hydroxyspirilloxanthin ⇌ S-Adenosyl-L-homocysteine + Spirilloxanthin  (unknownCompartment4)
   Genes: RPE_RS06680

30. carotenoid 1,2-hydratase
   H2O + Anhydrorhodovibrin ⇌ Rhodovibrin  (unknownCompartment4)
   Genes: RPE_RS06655

31. 1-hydroxycarotenoid 3,4-desaturase 2
   Rhodovibrin ⇌ Hydroxyspirilloxanthin  (unknownCompartment4)
   Genes: RPE_RS06670

32. 1-hydroxycarotenoid 3,4-desaturase
   H+ + Nicotinamide adenine dinucleotide + 1-Hydroxy-1,2-dihydrolycopene ⇌ Nicotinamide adenine dinucleotide - reduced + 3,4-Dehydrorhodopin  (unknownCompartment4)
   Genes: RPE_RS06670

33. Plastoquinone biosynthesis 1
   3-Nonaprenyl-4-hydroxybenzoate → H2O + 2-Methyl-6-solanyl-1,4-benzoquinol  (unknownCompartment4)

34. Plastoquinone biosynthesis 2
   S-Adenosyl-L-methionine + 2-Methyl-6-solanyl-1,4-benzoquinol → S-Adenosyl-L-homocysteine + H+ + Plastoquinone  (unknownCompartment4)

35. Hydroxymethylbilane synthase
   H2O + 4 Porphobilinogen → 4 Ammonium + Hydroxymethylbilane  (unknownCompartment4)
   Genes: RPE_RS06585

36. magnesium-protoporphyrin-IX 13-monomethyl ester,NADPH
   13(1)-Oxo-magnesium-protoporphyrin IX 13-monomethyl ester + H2O + Nicotinamide adenine dinucleotide phosphate → H+ + Nicotinamide adenine dinucleotide phosphate - reduced + Divinylprotochlorophyllide  (unknownCompartment4)
   Genes: RPE_RS19675

37. chlorophyllide reductase iron protein (subunits x, y,z)
   H2O + 2 H+ + ATP + 2 Reduced ferredoxin + Chlorophyllide a ⇌ Phosphate + ADP + 2 Oxidized ferredoxin + 3-Vinylbacteriochlorophyllide a  (unknownCompartment4)
   Genes: RPE_RS06690 and RPE_RS06695 and RPE_RS06700

38. 2-vinyl bacteriochlorophyllide hydratase
   H2O + 3-Vinylbacteriochlorophyllide a ⇌ 3-Hydroxyethylbacteriochlorophyllide a  (unknownCompartment4)
   Genes: RPE_RS06780

39. bacteriochlorophyllide a dehydrogenase
   Nicotinamide adenine dinucleotide + 3-Hydroxyethylbacteriochlorophyllide a ⇌ Nicotinamide adenine dinucleotide - reduced + H+ + Bacteriochlorophyllide a  (unknownCompartment4)
   Genes: RPE_RS06685

40. bacteriochlorophyllide isomerase
   Bacteriochlorophyllide a ⇌ Bacteriochlorophyllide b  (unknownCompartment4)

41. geranylgeranyl-diphosphate:bacteriochlorophyllide-b geranylgeranytransferase
   Geranylgeranyl diphosphate + Bacteriochlorophyllide b ⇌ Diphosphate + Geranylgeranyl bacteriochlorophyllide b  (unknownCompartment4)
   Genes: RPE_RS06730

42. geranylgeranyl diphosphate/geranylgeranyl-bacteriochlorophyllide b reductase
   3 H+ + 3 Nicotinamide adenine dinucleotide phosphate - reduced + Geranylgeranyl bacteriochlorophyllide b ⇌ 3 Nicotinamide adenine dinucleotide phosphate + Bacteriochlorophyll b  (unknownCompartment4)
   Genes: RPE_RS06740

43. geranylgeranyl-diphosphate:bacteriochlorophyllide-a geranylgeranytransferase
   Geranylgeranyl diphosphate + Bacteriochlorophyllide a ⇌ Diphosphate + Geranylgeranyl bacteriochlorophyllide a  (unknownCompartment4)
   Genes: RPE_RS06730

44. geranylgeranyl diphosphate/geranylgeranyl-bacteriochlorophyllide a reductase
   3 Nicotinamide adenine dinucleotide phosphate + Bacteriochlorophyll a ⇌ 3 H+ + 3 Nicotinamide adenine dinucleotide phosphate - reduced + Geranylgeranyl bacteriochlorophyllide a  (unknownCompartment4)
   Genes: RPE_RS06740

45. Borate transport via diffusion (extracellular to cytoplasm)
   Borate (bo3_e_u) ⇌ Borate (bo3_c_u)  (unknownCompartment4)

46. Biomass: minerals
   0.00931088 Magnesium + 0.014765 Sulfate + 3.01792e-06 Copper + 0.00116647 Calcium + 1.65977e-06 Co2+ + 1.76047e-05 Manganese + 7.3575e-05 Zinc + 2.18879e-06 Molybdate + 0.00233295 Chloride + 3.6478e-06 Borate ⇌ Biomass minerals  (unknownCompartment4)

47. Biomass: miscellaneous
   0.046954 S-Adenosyl-L-methionine + 0.046954 10-Formyltetrahydrofolate + 2.73996 Ammonium + 0.000421112 Biotin + 0.0206345 Succinyl-CoA + 0.00547445 [2Fe-2S] iron-sulfur cluster + 0.0547445 [4Fe-4S] iron-sulfur cluster + 0.046954 2-Octaprenyl-6-hydroxyphenol ⇌ Biomass miscellaneous  (unknownCompartment4)

48. Trans 4 Hydroxy D proline transport via diffusion (periplasm to cytosol)
   Trans 4 Hydroxy L proline (4hpro_LT_p_u) ⇌ Trans 4 Hydroxy L proline (4hpro_LT_c_u)  (unknownCompartment4)
   Genes: RPE_RS02965 or RPE_RS05030 or RPE_RS05035

49. L oxoproline transport via diffusion (periplasm to cytosol)
   5-Oxoproline (5oxpro_p_u) ⇌ 5-Oxoproline (5oxpro_c_u)  (unknownCompartment4)
   Genes: RPE_RS03690 or RPE_RS02690 or RPE_RS04295 or RPE_RS04455

50. Transport of N-Acetyl-L-Glutamate via diffusion (extracellular to periplasm)
   N-Acetyl-L-glutamate (acglu_e_u) ⇌ N-Acetyl-L-glutamate (acglu_p_u)  (unknownCompartment4)
   Genes: RPE_RS09025 or RPE_RS24465

51. Transport of N-Acetyl-L-Glutamate via diffusion (periplasm to cytosol)
   N-Acetyl-L-glutamate (acglu_p_u) ⇌ N-Acetyl-L-glutamate (acglu_c_u)  (unknownCompartment4)
   Genes: RPE_RS09025 or RPE_RS24465

52. Citramalate transport via diffusion (extracellular to periplasm)
   Citramalate (citm_e_u) ⇌ Citramalate (citm_p_u)  (unknownCompartment4)
   Genes: RPE_RS09025 or RPE_RS24465

53. Citramalate transport via diffusion (periplasm)
   Citramalate (citm_p_u) ⇌ Citramalate (citm_c_u)  (unknownCompartment4)
   Genes: RPE_RS09025 or RPE_RS24465

54. Gamma-hydroxybutyrate via diffusion (extracellular to periplasm)
   Gamma-hydroxybutyrate (ghb_e_u) ⇌ Gamma-hydroxybutyrate (ghb_p_u)  (unknownCompartment4)
   Genes: RPE_RS09025 or RPE_RS24465

55. Gamma-hydroxybutyrate transport via facilitated diffusion (periplasm)
   Gamma-hydroxybutyrate (ghb_p_u) ⇌ Gamma-hydroxybutyrate (ghb_c_u)  (unknownCompartment4)
   Genes: RPE_RS09025 or RPE_RS24465

56. Glycogen transport via diffusion (extracellular to periplasm)
   Glycogen C6H10O5 (glycogen_e_u) ⇌ Glycogen C6H10O5 (glycogen_p_u)  (unknownCompartment4)
   Genes: RPE_RS02195 or RPE_RS02200 or RPE_RS02210 or RPE_RS02730 or RPE_RS06955

57. Glycogen transport via diffusion (periplasm)
   Glycogen C6H10O5 (glycogen_p_u) ⇌ Glycogen C6H10O5 (glycogen_c_u)  (unknownCompartment4)
   Genes: RPE_RS02195 or RPE_RS02200 or RPE_RS02210 or RPE_RS02730 or RPE_RS06955

58. Hydroxypyruvate transport via diffusion (extracellular to periplasm)
   Hydroxypyruvate (hpyr_e_u) ⇌ Hydroxypyruvate (hpyr_p_u)  (unknownCompartment4)
   Genes: RPE_RS09025 or RPE_RS24465

59. Hydroxypyruvate transport via diffusion (periplasm)
   Hydroxypyruvate (hpyr_p_u) ⇌ Hydroxypyruvate (hpyr_c_u)  (unknownCompartment4)
   Genes: RPE_RS09025 or RPE_RS24465

60. Rxn12147
   H2O + D-2,3-Diketo 4-deoxy-epi-inositol → H+ + 2d5kg c  (unknownCompartment4)

61. Rxn12146
   2d5kg c → 2-Deoxy-5-keto-D-gluconic acid  (unknownCompartment4)

62. D-alanine-D-alanine ligase (reversible)
   2 D-Alanine + ATP ⇌ Phosphate + ADP + H+ + D-Alanyl-D-alanine  (unknownCompartment4)
   Genes: RPE_RS10605

63. Beta-N-acetylhexosaminidase, cytosol
   H2O + chtbs_c ⇌ 2 N-Acetyl-D-glucosamine  (unknownCompartment4)
   Genes: RPE_RS13510

64. D-Arabitol transport via diffusion (extracellular to periplasm)
   D-Arabitol (abt__D_e_u) ⇌ D-Arabitol (abt__D_p_u)  (unknownCompartment4)
   Genes: RPE_RS09025 or RPE_RS24465

65. D-Arabitol transport via proton symport (periplasm)
   H+ (h_p_u) + D-Arabitol (abt__D_p_u) ⇌ H+ (h_c_u) + D-Arabitol (abt__D_c_u)  (unknownCompartment4)
   Genes: RPE_RS09025 or RPE_RS24465

66. D-arabinitol:NAD+ 2-oxidoreductase (D-ribulose-forming)
   Nicotinamide adenine dinucleotide - reduced + D-Ribulose ⇌ Nicotinamide adenine dinucleotide + D-Arabitol  (unknownCompartment4)

67. L-Arabitol transport via diffusion (extracellular to periplasm)
   L Arabinitol (abt_e_u) ⇌ L Arabinitol (abt_p_u)  (unknownCompartment4)
   Genes: RPE_RS09025 or RPE_RS24465

68. L-Arabitol transport via proton symport (periplasm)
   H+ (h_p_u) + L Arabinitol (abt_p_u) ⇌ H+ (h_c_u) + L Arabinitol (abt_c_u)  (unknownCompartment4)
   Genes: RPE_RS09025 or RPE_RS24465

69. Palatinose transport via diffusion extracellular to periplasm
   Palatinose (pala_e_u) → Palatinose (pala_p_u)  (unknownCompartment4)
   Genes: RPE_RS09025 or RPE_RS24465

70. Palatinose transport via permease
   Palatinose (pala_p_u) → Palatinose (pala_c_u)  (unknownCompartment4)
   Genes: RPE_RS09025 or RPE_RS24465

71. L-Sorbose transport via diffusion extracellular to periplasm
   L Sorbose C6H12O6 (srb__L_e_u) → L Sorbose C6H12O6 (srb__L_p_u)  (unknownCompartment4)
   Genes: RPE_RS02195 or RPE_RS02200 or RPE_RS02210 or RPE_RS02730 or RPE_RS06955

72. L-Sorbose transport via permease
   L Sorbose C6H12O6 (srb__L_p_u) → L Sorbose C6H12O6 (srb__L_c_u)  (unknownCompartment4)
   Genes: RPE_RS02195 or RPE_RS02200 or RPE_RS02210 or RPE_RS02730 or RPE_RS06955

73. Stachyose transport via diffusion extracellular to periplasm
   Stachyose (stys_p_u) → Stachyose (stys_c_u)  (unknownCompartment4)
   Genes: RPE_RS02195 or RPE_RS02200 or RPE_RS02210 or RPE_RS02730 or RPE_RS06955

74. Xylitol transport via permease
   Xylitol (xylt_p_u) → Xylitol (xylt_c_u)  (unknownCompartment4)
   Genes: RPE_RS02195 or RPE_RS02200 or RPE_RS02210 or RPE_RS02730 or RPE_RS06955

75. Transport of (r)-3-hydroxybutanoate via permease
   (R)-3-Hydroxybutanoate (bhb_p_u) → (R)-3-Hydroxybutanoate (bhb_c_u)  (unknownCompartment4)
   Genes: RPE_RS09025 or RPE_RS24465

76. Malonate transport via diffusion extracellular to periplasm
   Malonate (malon_e_u) → Malonate (malon_p_u)  (unknownCompartment4)
   Genes: RPE_RS09025 or RPE_RS24465

77. Malonate transport via periplasm
   Malonate (malon_p_u) → Malonate (malon_c_u)  (unknownCompartment4)
   Genes: RPE_RS09025 or RPE_RS24465

78. Malonyl-ACP transferase, EC 2.3.1.187
   Acetyl-ACP + Malonate → Malonyl-[acyl-carrier protein] + Acetate  (unknownCompartment4)

Genes: RPE_RS19060, RPE_RS13050, RPE_RS15525, RPE_RS02305, RPE_RS08290, RPE_RS00770, RPE_RS08155, RPE_RS19820, RPE_RS22440, RPE_RS19905, RPE_RS22540, RPE_RS00160, RPE_RS02770, RPE_RS18535, RPE_RS24215, RPE_RS19135, RPE_RS15975, RPE_RS15980, RPE_RS15985, RPE_RS23605, RPE_RS18365, RPE_RS24410, RPE_RS06655, RPE_RS06680, RPE_RS06670, RPE_RS06585, RPE_RS19675, RPE_RS06690, RPE_RS06695, RPE_RS06700, RPE_RS06780, RPE_RS06685, RPE_RS06730, RPE_RS06740, RPE_RS02965, RPE_RS05030, RPE_RS05035, RPE_RS03690, RPE_RS02690, RPE_RS04295, RPE_RS04455, RPE_RS09025, RPE_RS24465, RPE_RS02195, RPE_RS02200, RPE_RS02210, RPE_RS02730, RPE_RS06955, RPE_RS10605, RPE_RS13510